Pathway: Selenocompound metabolism - Acinetobacter sp. TGL-Y2
KEGG pathway acv00450
Organism: Acinetobacter sp. TGL-Y2 (Prokaryotes > Bacteria > other Gammaproteobacteria > Acinetobacter)
Derived from the reference map by orthology, which does not show that the pathway is active here.
Class: Metabolism > Metabolism of other amino acids

Reactions
L-Selenocysteine => L-Alanine + Hydrogen selenide. L-Selenocysteine + Reduced acceptor <=> Hydrogen selenide + L-Alanine + Acceptor (R03599, EC 4.4.1.16). Catalysed by cysteine desulfurase / selenocysteine lyase: AMD27_10240.
Selenate => Adenylyl selenate. ATP + Selenate <=> Diphosphate + Adenylyl selenate (R04929, EC 2.7.7.4). Catalysed by sulfate adenylyltransferase subunit 1: cysN (AMD27_04205); sulfate adenylyltransferase subunit 2: AMD27_04200.
L-Selenocystathionine => Selenohomocysteine. L-Selenocystathionine + H2O <=> Selenohomocysteine + Ammonia + Pyruvate (R04941, EC 4.4.1.13). Catalysed by cysteine-S-conjugate beta-lyase: AMD27_14095.
Selenohomocysteine => L-Selenomethionine. Selenohomocysteine + 5-Methyltetrahydropteroyltri-L-glutamate <=> L-Selenomethionine + Tetrahydropteroyltri-L-glutamate (R09365, EC 2.1.1.13, 2.1.1.14). Catalysed by 5-methyltetrahydrofolate--homocysteine methyltransferase: AMD27_04085; 5-methyltetrahydropteroyltriglutamate--homocysteine methyltransferase: AMD27_04800.
L-Selenomethionine => Selenomethionyl-tRNA(Met). ATP + L-Selenomethionine + tRNA(Met) <=> AMP + Diphosphate + Selenomethionyl-tRNA(Met) (R04773, EC 6.1.1.10). Catalysed by methionyl-tRNA synthetase: metG (AMD27_12210).
Selenite => Hydrogen selenide. Hydrogen selenide + 3 NADP+ + 3 H2O <=> Selenite + 3 NADPH + 5 H+ (R03596, EC 1.8.1.9). Catalysed by thioredoxin reductase (NADPH): AMD27_03565.
Methylselenic acid => Methaneselenol. 2 NADPH + 2 H+ + Methylselenic acid <=> 2 NADP+ + 2 H2O + Methaneselenol (R09372, EC 1.8.1.9). Catalysed by thioredoxin reductase (NADPH): AMD27_03565.
